A KEGG organism pathway
Organism: Salinicola sp. JS01 (Prokaryotes > Bacteria > other Gammaproteobacteria > Salinicola)
Genes are placed on KEGG's reference pathway by orthology. The organism may not use every step.

Reaction sequence 1:
1) Sulfate => Adenylyl sulfate. ATP + Sulfate <=> Diphosphate + Adenylyl sulfate (R00529, EC 2.7.7.4). Catalysed by sulfate adenylyltransferase subunit 1: cysN (QO259_07970), cysN (QO259_11970); sulfate adenylyltransferase subunit 2: cysD (QO259_07965), cysD (QO259_11975).
2) Adenylyl sulfate => 3'-Phosphoadenylyl sulfate. ATP + Adenylyl sulfate <=> ADP + 3'-Phosphoadenylyl sulfate (R00509, EC 2.7.1.25). Catalysed by adenylylsulfate kinase: cysC (QO259_08010).
3) 3'-Phosphoadenylyl sulfate => Sulfite. Thioredoxin + 3'-Phosphoadenylyl sulfate <=> Thioredoxin disulfide + Sulfite + Adenosine 3',5'-bisphosphate (R02021, EC 1.8.4.8). Catalysed by phosphoadenosine phosphosulfate reductase: QO259_06665.
4) Sulfite => Hydrogen sulfide. Hydrogen sulfide + 3 NADP+ + 3 H2O <=> Sulfite + 3 NADPH + 3 H+ (R00858, EC 1.8.1.2). Catalysed by sulfite reductase (NADPH) hemoprotein beta-component: QO259_08570.

Name of this pathway: Sulfur cycle - Salinicola sp. JS01
KEGG pathway sajs01320
Class: Pathway map
